One subsystem of Generic genome-scale metabolic model of Homo sapiens (QuantitativeBiology/ai-hackathon-humangem), a genome-scale metabolic model of Homo sapiens: 45 reactions and 43 genes.

1. protein xylosyltransferase ([protein]-L-serine), EC 2.4.2.26
   [protein]-L-serine + UDP-xylose => H+ + UDP + Xyl-L-Ser-[protein]  (endoplasmic reticulum)
   Genes: XYLT2 or XYLT1

2. beta-1,4-galactosyltransferase (UDP-galactose), EC 2.4.1.133
   UDP-galactose + Xyl-L-Ser-[protein] => Gal-Xyl-L-Ser-[protein] + H+ + UDP  (Golgi apparatus)
   Genes: B4GALT7

3. beta-1,3-galactosyltransferase (Gal-Xyl-L-Ser-[protein]), EC 2.4.1.134
   Gal-Xyl-L-Ser-[protein] + UDP-galactose => Gal2-Xyl-L-Ser-[protein] + H+ + UDP  (Golgi apparatus)
   Genes: B3GALT6

4. beta-1,3-glucuronyltransferase (Gal2-Xyl-L-Ser-[protein]), EC 2.4.1.135
   Gal2-Xyl-L-Ser-[protein] + UDP-glucuronate => 3-beta-D-glucuronosyl-3-beta-D-galactosyl-4-beta-D-galactosyl-O-beta-D-xylosylprotein + H+ + UDP  (Golgi apparatus)
   Genes: B3GAT1 or B3GAT2 or B3GAT3

5. glucuronylgalactosylproteoglycan 4-beta-N-acetylgalactosaminyltransferase, EC 2.4.1.174
   3-beta-D-glucuronosyl-3-beta-D-galactosyl-4-beta-D-galactosyl-O-beta-D-xylosylprotein + UDP-N-acetyl-D-galactosamine => chondroitin sulfate precursor (GalNAc-GlcA-(Gal)2-Xyl-L-Ser (protein)) + H+ + UDP  (Golgi apparatus)
   Genes: CSGALNACT1 or CSGALNACT2

6. chondroitin 4-sulfotransferase, EC 2.8.2.5, 2.8.2.35
   chondroitin sulfate precursor (GalNAc-GlcA-(Gal)2-Xyl-L-Ser (protein)) + 2 PAPS => chondroitin sulfate A (GalNAc4S-GlcA), B (IdoA2S-GalNAc4S), and E (GalNAc4,6diS-GlcA), precursor 1 + 2 H+ + 2 PAP  (Golgi apparatus)
   Genes: CHST12 or CHST14 or CHST11 or CHST13

7. carbohydrate sulfotransferase, EC 2.8.2.17
   chondroitin sulfate A (GalNAc4S-GlcA), B (IdoA2S-GalNAc4S), and E (GalNAc4,6diS-GlcA), precursor 1 + 2 PAPS => chondroitin sulfate E (GalNAc4,6diS-GlcA), precursor 2 + 2 H+ + 2 PAP  (Golgi apparatus)
   Genes: CHST7

8. glucuronosyl-N-acetylgalactosaminyl-proteoglycan 4-beta-N-acetylgalactosaminyltransferase, EC 2.4.1.175, 2.4.1.226
   chondroitin sulfate E (GalNAc4,6diS-GlcA), precursor 2 + UDP-glucuronate => chondroitin sulfate E (GalNAc4,6diS-GlcA), precursor 3 + H+ + UDP  (Golgi apparatus)
   Genes: CHPF2 or CHPF or CHSY1 or CHSY3

9. N-acetylgalactosaminyl-proteoglycan 3-beta-glucuronosyltransferase, EC 2.4.1.226
   chondroitin sulfate E (GalNAc4,6diS-GlcA), precursor 3 + UDP-N-acetylglucosamine => chondroitin sulfate E (GalNAc4,6diS-GlcA), precursor 4 + H+ + UDP  (Golgi apparatus)
   Genes: CHPF or CHSY1 or CSGALNACT1 or CSGALNACT2 or CHSY3

10. carbohydrate sulfotransferase (chondroitin sulfate E), EC 2.8.2.-
   chondroitin sulfate E (GalNAc4,6diS-GlcA), precursor 4 + PAPS => chondroitin sulfate E (GalNAc4,6diS-GlcA), precursor 5a + H+ + PAP  (Golgi apparatus)
   Genes: CHST12 or CHST14 or CHST11 or CHST13

11. carbohydrate sulfotransferase (chondroitin sulfate E), EC 2.8.2.17
   chondroitin sulfate E (GalNAc4,6diS-GlcA), precursor 5a + PAPS => chondroitin sulfate E (GalNAc4,6diS-GlcA) proteoglycan + H+ + PAP  (Golgi apparatus)
   Genes: CHST7

12. carbohydrate sulfotransferase (chondroitin sulfate E), EC 2.8.2.17, 2.8.2.33
   chondroitin sulfate E (GalNAc4,6diS-GlcA), precursor 4 + PAPS => chondroitin sulfate E (GalNAc4,6diS-GlcA), precursor 5b + H+ + PAP  (Golgi apparatus)
   Genes: CHST3 or CHST7 or CHST15

13. chondroitin sulfate E (GalNAc4,6diS-GlcA), precursor 5b sulfation
   chondroitin sulfate E (GalNAc4,6diS-GlcA), precursor 5b + PAPS => chondroitin sulfate E (GalNAc4,6diS-GlcA) proteoglycan + H+ + PAP  (Golgi apparatus)
   Evidence: PMID 10956661

14. chondroitin sulfate A to chondroitin sulfate A (GalNAc4S-GlcA)... conversion, EC 2.4.1.175, 2.4.1.226
   chondroitin sulfate A (GalNAc4S-GlcA), B (IdoA2S-GalNAc4S), and E (GalNAc4,6diS-GlcA), precursor 1 + UDP-glucuronate => chondroitin sulfate A (GalNAc4S-GlcA) and B (IdoA2S-GalNAc4S), precursor 2 + H+ + UDP  (Golgi apparatus)
   Genes: CHPF2 or CHPF or CHSY1 or CHSY3

15. N-acetylgalactosaminyl-proteoglycan 3-beta-glucuronosyltransferase, EC 2.4.1.226
   chondroitin sulfate A (GalNAc4S-GlcA) and B (IdoA2S-GalNAc4S), precursor 2 + UDP-N-acetylglucosamine => chondroitin sulfate A (GalNAc4S-GlcA) and B (IdoA2S-GalNAc4S), precursor 3 + H+ + UDP  (Golgi apparatus)
   Genes: CHPF or CHSY1 or CSGALNACT1 or CSGALNACT2 or CHSY3

16. chondroitin sulfate A... to chondroitin sulfate B... conversion
   chondroitin sulfate A (GalNAc4S-GlcA) and B (IdoA2S-GalNAc4S), precursor 3 => chondroitin sulfate B (IdoA2S-GalNAc4S), precursor 4  (Golgi apparatus)

17. carbohydrate sulfotransferase (chondroitin sulfate B), EC 2.8.2.5, 2.8.2.35
   chondroitin sulfate B (IdoA2S-GalNAc4S), precursor 4 + PAPS => chondroitin sulfate B (IdoA2S-GalNAc4s), precursor 5 + H+ + PAP  (Golgi apparatus)
   Genes: CHST12 or CHST14 or CHST11 or CHST13

18. chondroitin-glucuronate 5-epimerase (chondroitin sulfate B), EC 5.1.3.19, 2.8.2.-
   chondroitin sulfate B (IdoA2S-GalNAc4s), precursor 5 + PAPS => chondroitin sulfate B - dermatan sulfate (IdoA2S-GalNAc4S) proteoglycan + H+ + PAP  (Golgi apparatus)
   Genes: DSE or UST

19. carbohydrate sulfotransferase, EC 2.8.2.-
   chondroitin sulfate A (GalNAc4S-GlcA) and B (IdoA2S-GalNAc4S), precursor 3 + PAPS => chondroitin sulfate A (GalNAc4S-GlcA) proteoglycan + H+ + PAP  (Golgi apparatus)
   Genes: CHST12 or CHST14 or CHST11 or CHST13

20. chondroitin 6-sulfotransferase, EC 2.8.2.17, 2.8.2.33
   chondroitin sulfate precursor (GalNAc-GlcA-(Gal)2-Xyl-L-Ser (protein)) + 2 PAPS => chondroitin sulfate C (GalNAc6S-GlcA) and D (GlcNAc6S-GlcA2S), precursor 1 + 2 H+ + 2 PAP  (Golgi apparatus)
   Genes: CHST3 or CHST7 or CHST15

21. chondroitin sulfate C (GalNAc6S-GlcA)... sulfation
   chondroitin sulfate C (GalNAc6S-GlcA) and D (GlcNAc6S-GlcA2S), precursor 1 + 2 PAPS => chondroitin sulfate E (GalNAc4,6diS-GlcA), precursor 2 + 2 H+ + 2 PAP  (Golgi apparatus)

22. chondroitin sulfate C (GalNAc6S-GlcA)... to chondroitin sulfate C conversion, EC 2.4.1.175, 2.4.1.226
   chondroitin sulfate C (GalNAc6S-GlcA) and D (GlcNAc6S-GlcA2S), precursor 1 + UDP-glucuronate => chondroitin sulfate C (GalNAc6S-GlcA), precursor 2 + H+ + UDP  (Golgi apparatus)
   Genes: CHPF2 or CHPF or CHSY1 or CHSY3

23. N-acetylgalactosaminyl-proteoglycan 3-beta-glucuronosyltransferase, EC 2.4.1.226
   chondroitin sulfate C (GalNAc6S-GlcA), precursor 2 + UDP-N-acetylglucosamine => chondroitin sulfate C (GalNAc6S-GlcA), precursor 3 + H+ + UDP  (Golgi apparatus)
   Genes: CHPF or CHSY1 or CSGALNACT1 or CSGALNACT2 or CHSY3

24. carbohydrate sulfotransferase (chondroitin sulfate C), EC 2.8.2.17, 2.8.2.33
   chondroitin sulfate C (GalNAc6S-GlcA), precursor 3 + PAPS => chondroitin sulfate C (GalNAc6S-GlcA) proteoglycan + H+ + PAP  (Golgi apparatus)
   Genes: CHST3 or CHST7 or CHST15

25. uronyl 2-sulfotransferase, EC 2.8.2.-
   chondroitin sulfate C (GalNAc6S-GlcA) and D (GlcNAc6S-GlcA2S), precursor 1 + PAPS => chondroitin sulfate D (GlcNAc6S-GlcA2S) precursor 2 + H+ + PAP  (Golgi apparatus)
   Genes: UST

26. chondroitin sulfate D (GlcNAc6S-GlcA2S)... to chondroitin sulfate D conversion, EC 2.4.1.175, 2.4.1.226
   chondroitin sulfate D (GlcNAc6S-GlcA2S) precursor 2 + UDP-glucuronate => chondroitin sulfate D (GlcNAc6S-GlcA2S), precursor 3 + H+ + UDP  (Golgi apparatus)
   Genes: CHPF2 or CHPF or CHSY1 or CHSY3

27. N-acetylgalactosaminyl-proteoglycan 3-beta-glucuronosyltransferase, EC 2.4.1.226
   chondroitin sulfate D (GlcNAc6S-GlcA2S), precursor 3 + UDP-N-acetylglucosamine => chondroitin sulfate D (GlcNAc6S-GlcA2S), precursor 4 + H+ + UDP  (Golgi apparatus)
   Genes: CHPF or CHSY1 or CSGALNACT1 or CSGALNACT2 or CHSY3

28. carbohydrate sulfotransferase (chondroitin sulfate D), EC 2.8.2.17, 2.8.2.33
   chondroitin sulfate D (GlcNAc6S-GlcA2S), precursor 4 + PAPS => chondroitin sulfate D (GlcNAc6S-GlcA2S), precursor 5 + H+ + PAP  (Golgi apparatus)
   Genes: CHST3 or CHST7 or CHST15

29. uronyl 2-sulfotransferase (chondroitin sulfate D (GlcNAc6S-GlcA2S), precursor 5), EC 2.8.2.-
   chondroitin sulfate D (GlcNAc6S-GlcA2S), precursor 5 + PAPS => chondroitin sulfate D (GlcNAc6S-GlcA2S) proteoglycan + H+ + PAP  (Golgi apparatus)
   Genes: UST

30. glucuronosyl-galactosyl-proteoglycan 4-alpha-N-acetylglucosaminyltransferase, EC 2.4.1.223
   3-beta-D-glucuronosyl-3-beta-D-galactosyl-4-beta-D-galactosyl-O-beta-D-xylosylprotein + UDP-N-acetylglucosamine => H+ + heparan sulfate, precursor 1 + UDP  (Golgi apparatus)
   Genes: EXTL3 or EXTL2

31. exostosin glycosyltransferase (heparan sulfate), EC 2.4.1.224, 2.4.1.225
   heparan sulfate, precursor 1 + UDP-glucuronate => H+ + heparan sulfate, precursor 2 + UDP  (Golgi apparatus)
   Genes: EXT2 and EXT1

32. glucuronosyl-galactosyl-proteoglycan 4-alpha-N-acetylglucosaminyltransferase, EC 2.4.1.223, 2.4.1.224, 2.4.1.225
   heparan sulfate, precursor 2 + UDP-N-acetylglucosamine => H+ + heparan sulfate, precursor 3 + UDP  (Golgi apparatus)
   Genes: (EXT2 and EXT1) or EXTL3 or EXTL1

33. exostosin glycosyltransferase (heparan sulfate), EC 2.4.1.224, 2.4.1.225
   heparan sulfate, precursor 3 + UDP-glucuronate => H+ + heparan sulfate, precursor 4 + UDP  (Golgi apparatus)
   Genes: EXT2 and EXT1

34. glucuronosyl-galactosyl-proteoglycan 4-alpha-N-acetylglucosaminyltransferase, EC 2.4.1.223, 2.4.1.224, 2.4.1.225
   heparan sulfate, precursor 4 + UDP-N-acetylglucosamine => H+ + heparan sulfate, precursor 5 + UDP  (Golgi apparatus)
   Genes: (EXT2 and EXT1) or EXTL3 or EXTL1

35. exostosin glycosyltransferase (heparan sulfate), EC 2.4.1.224, 2.4.1.225
   heparan sulfate, precursor 5 + UDP-glucuronate => H+ + heparan sulfate, precursor 6 + UDP  (Golgi apparatus)
   Genes: EXT2 and EXT1

36. glucuronosyl-galactosyl-proteoglycan 4-alpha-N-acetylglucosaminyltransferase, EC 2.4.1.223, 2.4.1.224, 2.4.1.225
   heparan sulfate, precursor 6 + UDP-N-acetylglucosamine => H+ + heparan sulfate, precursor 7 + UDP  (Golgi apparatus)
   Genes: (EXT2 and EXT1) or EXTL3 or EXTL1

37. exostosin glycosyltransferase (heparan sulfate), EC 2.4.1.224, 2.4.1.225
   heparan sulfate, precursor 7 + UDP-glucuronate => H+ + heparan sulfate, precursor 8 + UDP  (Golgi apparatus)
   Genes: EXT2 and EXT1

38. glucuronosyl-galactosyl-proteoglycan 4-alpha-N-acetylglucosaminyltransferase, EC 2.4.1.223, 2.4.1.224, 2.4.1.225
   heparan sulfate, precursor 8 + UDP-N-acetylglucosamine => H+ + heparan sulfate, precursor 9 + UDP  (Golgi apparatus)
   Genes: (EXT2 and EXT1) or EXTL3 or EXTL1

39. [heparan sulfate]-glucosamine N-sulfotransferase (heparan sulfate, precursor 9), EC 2.8.2.8
   4 H2O + heparan sulfate, precursor 9 + 4 PAPS => 4 acetate + 4 H+ + heparan sulfate, precursor 10 + 4 PAP  (Golgi apparatus)
   Genes: NDST1 or NDST4 or NDST3 or NDST2

40. heparosan-N-sulfate-D-glucuronate glucurono-5-epimerase, EC 5.1.3.17
   heparan sulfate, precursor 10 => heparan sulfate, precursor 11  (Golgi apparatus)
   Genes: GLCE

41. heparan sulfate 2-O-sulfotransferase (heparan sulfate, precursor 11), EC 2.8.2.-
   heparan sulfate, precursor 11 + 2 PAPS => 2 H+ + heparan sulfate, precursor 12 + 2 PAP  (Golgi apparatus)
   Genes: HS2ST1

42. heparan sulfate 6-O-sulfotransferase (heparan sulfate, precursor 12), EC 2.8.2.-
   heparan sulfate, precursor 12 + 3 PAPS => 3 H+ + heparan sulfate, precursor 13 + 3 PAP  (Golgi apparatus)
   Genes: HS6ST1 or HS6ST2 or HS6ST3

43. heparan sulfate-glucosamine 3-sulfotransferase (heparan sulfate), EC 2.8.2.23
   heparan sulfate, precursor 13 + PAPS => H+ + heparan sulfate, precursor 14 + PAP  (Golgi apparatus)
   Genes: HS3ST1 or HS3ST4 or HS3ST5

44. heparan sulfate-glucosamine 3-sulfotransferase (heparan sulfate), EC 2.8.2.23, 2.8.2.29
   heparan sulfate, precursor 14 + PAPS => H+ + heparan sulfate, precursor 15 + PAP  (Golgi apparatus)
   Genes: HS3ST2 or HS3ST4 or HS3ST5

45. [heparan sulfate]-glucosamine 3-sulfotransferase 1 (heparan sulfate), EC 2.8.2.23, 2.8.2.30
   heparan sulfate, precursor 15 + PAPS => H+ + heparan sulfate proteoglycan + PAP  (Golgi apparatus)
   Genes: HS3ST1 or HS3ST3B1 or HS3ST3A1 or HS3ST6 or HS3ST4 or HS3ST5

Subsystem: Chondroitin / heparan sulfate biosynthesis